AGORA 1.03 Citrobacter sp. 30_2: Inositol phosphate metabolism
Organism: Citrobacter sp. 30_2
8 reactions and 5 genes.

1. 2-Inosose dehydratase (2INSD), EC 4.2.1.44
   2-Inosose => D-2,3-Diketo 4-deoxy-epi-inositol + H2O  (cytosol)
   Genes: 469595.3.peg.2444

2. D-2,3-Diketo 4-deoxy-epi-inositol dehydratase (DKDID), EC 3.7.1
   D-2,3-Diketo 4-deoxy-epi-inositol + H2O => 2-deoxy-5-keto-D-gluconic acid + H+  (cytosol)
   Genes: 469595.3.peg.2451

3. 5-deoxy-glucuronate isomerase (EC 5.3.1.-) (5DGCLURI)
   5-Deoxy glucuronic acid <=> 2-deoxy-5-keto-D-gluconic acid  (cytosol)
   Genes: 469595.3.peg.2443

4. 2-Deoxy-5-Keto-D-gluconate kinase (D5KGK), EC 2.7.1.92
   ATP + 2-deoxy-5-keto-D-gluconic acid => ADP + 6-phosphonato-5-dehydro-2-deoxy-D-gluconate(3-) + H+  (cytosol)
   Genes: 469595.3.peg.2443 and 469595.3.peg.2445

5. D-2,3-Dikety 4-deoxy-epi-inisitol dehydratase (DKDID2)
   D-2,3-Diketo 4-deoxy-epi-inositol + H2O => 5-Deoxy glucuronic acid + H+  (cytosol)
   Genes: 469595.3.peg.2451

6. Myo-Inositol 1-Phosphatase (MI1PP), EC 3.1.3.25
   H2O + 1D-myo-inositol 1-phosphate(2-) => myo-inositol + phosphate  (cytosol)
   Genes: 469595.3.peg.908

7. Myo-Inositol 3-Phosphatase (MI3PP), EC 3.1.3.25
   H2O + 1D-myo-inositol 3-phosphate(2-) => myo-inositol + phosphate  (cytosol)
   Genes: 469595.3.peg.908

8. Myo-Inositol 4-Phosphatase (MI4PP), EC 3.1.3.25
   H2O + 1D-myo-inositol 4-phosphate(2-) => myo-inositol + phosphate  (cytosol)
   Genes: 469595.3.peg.908